Path2Models BMID000000140581: Steroid biosynthesis
Organism: Rhodopseudomonas palustris (strain BisB18)
3 reactions and 3 genes.
The model assigns no subsystems; reactions are grouped by the KEGG pathway of their KEGG reaction, so a group may be only a fragment of its pathway. Arrows are two-way because the pipeline did not curate directions.

- 2 Farnesyl diphosphate <=> diphosphate(3-) + presqualene diphosphate in the intracellular. farnesyl-diphosphate:farnesyl-diphosphate farnesyltransferase (EC 2.5.1.-, 2.5.1.103, 2.5.1.21, 2.5.1.96), encoded by MetaCyc_GH3E_1276_MONOMER or MetaCyc_GH3E_1740_MONOMER or MetaCyc_GH3E_1741_MONOMER.
- H(+) + presqualene diphosphate + NADPH <=> diphosphate(3-) + squalene + NADP(+) in the intracellular. presqualene-diphosphate diphosphate-lyase (reducing, squalene-forming) (EC 1.3.1.-, 1.3.1.96, 2.5.1.21), encoded by MetaCyc_GH3E_1276_MONOMER or MetaCyc_GH3E_1740_MONOMER or MetaCyc_GH3E_1741_MONOMER.
- H(+) + squalene + dioxygen + NADPH <=> (S)-2,3-epoxysqualene + H2O + NADP(+) in the intracellular. squalene,NADPH:oxygen oxidoreductase (2,3-epoxidizing) (EC 1.14.13.132, 1.14.99.7), no gene assigned.

Genes: MetaCyc_GH3E_1276_MONOMER, MetaCyc_GH3E_1740_MONOMER, MetaCyc_GH3E_1741_MONOMER